Tyrosine, Tryptophan, and Phenylalanine Metabolism in an organism or community that the file does not name
Subsystem of SRR9205866.asm1 (Gibbons-Lab/2021_microbiome_course_data), a genome-scale metabolic model of an organism or community that the file does not name. It holds 21 reactions and 27 genes.
The model file names no subsystems; reactions are grouped by the subsystem or pathway that their identifiers have in BiGG, VMH, KEGG or MetaCyc, so a group may be only a fragment of its pathway.

1. Aldehyde dehydrogenase  indole 3 acetaldehyde  NADP, EC 1.2.1.5
   H2O + Indole 3 acetaldehyde + NADP+ -> 2 H+ + Indole 3 acetate + NADPH  (cytosol)
   Genes: k141_59_71

2. 3-deoxy-D-arabino-heptulosonate 7-phosphate synthetase, EC 2.5.1.54
   D-Erythrose 4-phosphate + H2O + Phosphoenolpyruvate -> 2-Dehydro-3-deoxy-D-arabino-heptonate 7-phosphate + Phosphate  (cytosol)
   Genes: k141_75_66

3. 3-dehydroquinate synthase, EC 4.2.3.4
   2-Dehydro-3-deoxy-D-arabino-heptonate 7-phosphate -> 3-Dehydroquinate + Phosphate  (cytosol)
   Genes: k141_59_188 or k141_59_201

4. 3-dehydroquinate dehydratase, irreversible, EC 4.2.1.10
   3-Dehydroquinate -> 3-Dehydroshikimate + H2O  (cytosol)
   Genes: k141_43_13 or k141_59_188 or k141_69_129

5. Shikimate dehydrogenase, EC 1.1.1.25, 1.1.1.282
   3-Dehydroshikimate + H+ + NADPH <-> NADP+ + Shikimate  (cytosol)
   Genes: k141_114_158 or k141_59_188

6. Shikimate kinase, EC 2.7.1.71
   ATP + Shikimate -> ADP + H+ + Shikimate 5-phosphate  (cytosol)
   Genes: k141_59_188 or k141_59_201 or k141_79_140

7. 3-phosphoshikimate 1-carboxyvinyltransferase, EC 2.5.1.19
   Phosphoenolpyruvate + Shikimate 5-phosphate <-> 5-O-(1-Carboxyvinyl)-3-phosphoshikimate + Phosphate  (cytosol)
   Genes: k141_59_188

8. Chorismate synthase, EC 4.2.3.5
   5-O-(1-Carboxyvinyl)-3-phosphoshikimate -> Chorismate + Phosphate  (cytosol)
   Genes: k141_114_154

9. Anthranilate synthase, EC 4.1.3.27
   Chorismate + L-Glutamine -> Anthranilate + L-Glutamate + H+ + Pyruvate  (cytosol)
   Genes: k141_40_43 or k141_40_44 or k141_40_45 or (k141_40_43 and k141_40_44) or (k141_40_43 and k141_40_45)

10. Anthranilate phosphoribosyltransferase, EC 2.4.2.18
   Anthranilate + 5-Phospho-alpha-D-ribose 1-diphosphate -> Diphosphate + N-(5-Phospho-D-ribosyl)anthranilate  (cytosol)
   Genes: k141_40_43 or k141_40_44 or k141_40_45

11. Phosphoribosylanthranilate isomerase (irreversible), EC 5.3.1.24
   N-(5-Phospho-D-ribosyl)anthranilate -> 1-(2-Carboxyphenylamino)-1-deoxy-D-ribulose 5-phosphate  (cytosol)
   Genes: k141_28_30 or k141_40_46 or k141_40_47

12. Indole-3-glycerol-phosphate synthase, EC 4.1.1.48
   1-(2-Carboxyphenylamino)-1-deoxy-D-ribulose 5-phosphate + H+ -> C'-(3-Indolyl)-glycerol 3-phosphate + CO2 + H2O  (cytosol)
   Genes: k141_40_44 or k141_40_46

13. Tryptophan synthase (indoleglycerol phosphate), EC 4.2.1.20
   C'-(3-Indolyl)-glycerol 3-phosphate + L-Serine -> Glyceraldehyde 3-phosphate + H2O + L-Tryptophan  (cytosol)
   Genes: k141_40_42 or k141_40_48 or (k141_114_77 and k141_40_48) or (k141_40_42 and k141_40_48) or (k141_114_77 and k141_40_42 and k141_40_48)

14. Tryptophan synthase (indoleglycerol phosphate), EC 4.1.2.8, 4.2.1.20
   C'-(3-Indolyl)-glycerol 3-phosphate -> Glyceraldehyde 3-phosphate + Indole  (cytosol)
   Genes: k141_40_42 or k141_40_48 or (k141_40_42 and k141_40_48)

15. Tryptophan synthase (indole), EC 4.2.1.122, 4.2.1.20
   Indole + L-Serine -> H2O + L-Tryptophan  (cytosol)
   Genes: k141_114_77 or k141_40_42 or (k141_40_42 and k141_40_48)

16. Phenylalanine transaminase, EC 2.6.1.1, 2.6.1.5, 2.6.1.57, 2.6.1.9
   2-Oxoglutarate + L-Phenylalanine <-> L-Glutamate + Phenylpyruvate  (cytosol)
   Genes: k141_28_3 or k141_28_43 or k141_31_36 or k141_44_30 or k141_67_12 or k141_75_65

17. Tyrosine transaminase, EC 2.6.1.1, 2.6.1.5, 2.6.1.57, 2.6.1.9
   2-Oxoglutarate + L-Tyrosine <-> 3-(4-Hydroxyphenyl)pyruvate + L-Glutamate  (cytosol)
   Genes: k141_28_3 or k141_28_43 or k141_31_36 or k141_44_30 or k141_67_12 or k141_75_65

18. Tyrosine transaminase  irreversible, EC 2.6.1.1, 2.6.1.5, 2.6.1.57, 2.6.1.9
   3-(4-Hydroxyphenyl)pyruvate + L-Glutamate -> 2-Oxoglutarate + L-Tyrosine  (cytosol)
   Genes: k141_31_36 or k141_44_30

19. Chorismate mutase, EC 5.4.99.5
   Chorismate -> Prephenate  (cytosol)
   Genes: k141_68_10 or k141_75_64 or k141_75_66 or k141_75_67

20. Prephenate dehydrogenase, EC 1.3.1.12
   NAD+ + Prephenate -> 3-(4-Hydroxyphenyl)pyruvate + CO2 + NADH  (cytosol)
   Genes: k141_75_66 or k141_75_67

21. Prephenate dehydratase, EC 4.2.1.51, 4.2.1.91
   H+ + Prephenate -> CO2 + H2O + Phenylpyruvate  (cytosol)
   Genes: k141_75_64